AGORA2 Salmonella enterica subsp enterica serovar Newport str CVM 35185: Citric acid cycle
Organism: Salmonella enterica subsp enterica serovar Newport str CVM 35185
23 reactions and 40 genes.

- Citrate <-> cis-Aconitate + H2O in the cytosol. aconitase (half-reaction A, Citrate hydro-lyase) (EC 4.2.1.3), encoded by SEEN185_RS37600 or (SEEN185_RS44730 and (SEEN185_RS44730 or WP_000099476.1)). MetaNetX MNXR443.
- cis-Aconitate + H2O <-> Isocitrate in the cytosol. aconitase (half-reaction B, Isocitrate hydro-lyase) (EC 4.2.1.3), encoded by SEEN185_RS37600 or (SEEN185_RS44730 and (SEEN185_RS44730 or WP_000099476.1)). MetaNetX MNXR30609.
- Isocitrate + NAD+ -> 2-Oxoglutarate + CO2 + NADH in the cytosol. isocitrate dehydrogenase NAD irreversible, no gene assigned.
- 2-Oxoglutarate + H+ + Thiamine diphosphate -> 3-Carboxy-1-hydroxypropyl-ThPP + CO2 in the cytosol. 2-oxoglutarate dehydrogenase (EC 1.2.4.2), encoded by 789642.3.2928_13.peg or 789642.3.3828_11.peg or 789642.3.3829_12.peg. MetaNetX MNXR70375.
- 3-Carboxy-1-hydroxypropyl-ThPP + lipoamide <-> S-Succinyldihydrolipoamide + Thiamine diphosphate in the cytosol. 3-Carboxy-1-hydroxypropyl-ThPP:lipoamide (EC 1.2.4.2), encoded by 789642.3.2928_13.peg or 789642.3.3828_11.peg or 789642.3.3829_12.peg. MetaNetX MNXR79613.
- Isocitrate + NADP+ -> 2-Oxoglutarate + CO2 + NADPH in the cytosol. Isocitrate Dehydrogenase (NADP) (EC 1.1.1.42), encoded by 789642.3.1542_7.peg.
- Isocitrate -> glyoxylate + Succinate in the cytosol. Isocitrate lyase (EC 4.1.3.1), encoded by 789642.3.377_41.peg. MetaNetX MNXR31733.
- FAD + Succinate -> FADH2 + Fumarate in the cytosol. succinate dehydrogenase, no gene assigned.
- Fumarate + Menaquinol 8 -> Menaquinone 8 + Succinate in the cytosol. fumarate reductase (EC 1.3.99.1), encoded by 789642.3.3180_26.peg or 789642.3.3181_24.peg or 789642.3.3183_22.peg. MetaNetX MNXR26704.
- Menaquinone 8 + Succinate -> Fumarate + Menaquinol 8 in the cytosol. succinate dehydrogenase (irreversible) (menaquinone8), encoded by 789642.3.3824_29.peg or 789642.3.3825_33.peg.
- 2-Demethylmenaquinol 8 + Fumarate -> 2-Demethylmenaquinone 8 + Succinate in the cytosol. fumarate reductase (EC 1.3.99.1), encoded by 789642.3.3180_26.peg or 789642.3.3181_24.peg or 789642.3.3183_22.peg. MetaNetX MNXR69006.
- Ubiquinone-8 + Succinate -> Fumarate + Ubiquinol-8 in the cytosol. succinate dehydrogenase (irreversible) (EC 1.3.5.2), encoded by 789642.3.3824_29.peg or 789642.3.3825_33.peg. MetaNetX MNXR69008.
- Fumarate + Ubiquinol-8 -> Ubiquinone-8 + Succinate in the cytosol. fumarate reductase (EC 1.3.99.1), no gene assigned.
- ATP + CoA + Succinate <-> ADP + phosphate + Succinyl-CoA in the cytosol. succinyl-CoA synthetase (ADP-forming) (EC 6.2.1.5), encoded by 789642.3.3830_21.peg or 789642.3.3831_20.peg. MetaNetX MNXR4958.
- dihydrolipoamide + Succinyl-CoA -> S-Succinyldihydrolipoamide + CoA in the cytosol. succinyl-CoA:enzyme N6-(dihydrolipoyl)lysine S-succinyltransferase, irreversible, encoded by 789642.3.2928_13.peg or 789642.3.3828_11.peg or 789642.3.3829_12.peg.
- Fumarate + H2O <-> L-malate in the cytosol. Fumarase (EC 4.2.1.2), encoded by 789642.3.240_36.peg or 789642.3.241_34.peg or 789642.3.3136_35.peg or 789642.3.3166_36.peg. Rhea 12463; KEGG R01082; MetaNetX MNXR99705.
- L-malate + NAD+ <-> H+ + NADH + Oxaloacetate in the cytosol. Malate Dehydrogenase (EC 1.1.1.299, 1.1.1.37), encoded by 789642.3.1111_38.peg or 789642.3.304_38.peg. Rhea 21435; KEGG R00342; MetaNetX MNXR101439.
- ITP(3-) + Oxaloacetate -> CO2 + IDP(3-) + Phosphoenolpyruvate in the cytosol. ITP oxaloacetate carboxy lyase adding ITP phosphoenolpyruvate forming, irreversible, encoded by SEEN185_RS31780 or WP_006494236.1.
- Citrate + CoA + H+ <-> Acetyl-CoA + H2O + Oxaloacetate in the cytosol. Oxaloacetate synthase, reversible (EC 2.3.3.1, 2.3.3.3, 4.1.3.7), encoded by 789642.3.3823.peg. MetaNetX MNXR1298.
- ATP + Oxaloacetate -> ADP + CO2 + Phosphoenolpyruvate in the cytosol. phosphoenolpyruvate carboxykinase (EC 4.1.1.49), encoded by SEEN185_RS35385.
- L-malate + NAD+ -> CO2 + NADH + Pyruvate in the cytosol. malic enzyme (NAD) (EC 1.1.1.38), encoded by WP_000441250.1 or SEEN185_RS45440. MetaNetX MNXR3470.
- Citrate -> Acetate + Oxaloacetate in the cytosol. Citrate Lyase (EC 4.1.3.6), encoded by (SEEN185_RS39515 or SEEN185_RS32675) or (SEEN185_RS39520 or SEEN185_RS32680) or (SEEN185_RS32670 or SEEN185_RS39510). Rhea 10763; KEGG R00362; MetaNetX MNXR96731.
- FADH2 + Ubiquinone-8 <-> FAD + Ubiquinol-8 in the cytosol. succinate dehyrdogenase (EC 1.3.99.1), encoded by ((SEEN185_RS38735 or WP_000775561.1 or SEEN185_RS41660) and (SEEN185_RS41665 or SEEN185_RS38730)) or SEEN185_RS41650 or SEEN185_RS41655. MetaNetX MNXR84240.